Lysine degradation in Chlamydia trachomatis L2b/Canada1
Subsystem of Path2Models BMID000000142154, a genome-scale metabolic model of Chlamydia trachomatis L2b/Canada1. It holds 2 reactions and 3 genes.
The model assigns no subsystems; reactions are grouped by the KEGG pathway of their KEGG reaction, so a group may be only a fragment of its pathway. Arrows are two-way because the pipeline did not curate directions.

reaction | equation | compartment | EC | gene rule | PMID
MNXR48472_i: 2-Oxoadipate:lipoamde 2-oxidoreductase(decarboxylating and acceptor-succinylating) | 2 H(+) + 2-oxoadipate(2-) + Enzyme N6-(lipoyl)lysine <=> CO(2) + [Dihydrolipoyllysine-residue succinyltransferase] S-glutaryldihydrolipoyllysine | intracellular | 1.2.4.2 | L2BCAN1_00056 | -
MNXR15077_i: Glutaryl-CoA:dihydrolipoamide S-succinyltransferase | dihydrolipoylprotein + glutaryl-CoA(5-) <=> CoA + [Dihydrolipoyllysine-residue succinyltransferase] S-glutaryldihydrolipoyllysine | intracellular | 2.3.1.61 | L2BCAN1_00057 or L2BCAN1_00416 | -

Genes: L2BCAN1_00056, L2BCAN1_00057, L2BCAN1_00416